One subsystem of Limosilactobacillus_ingluviei_MAG_01_testmultiplegenomes (TheMEMOLab/SalmonMicrobialGenomeAtlas_SMGA), a genome-scale metabolic model of Limosilactobacillus ingluviei: 12 reactions and 9 genes.

- Allophanate + H2O + 3 H+ → 2 CO2 + 2 Ammonium in the cytosol. allophanate hydrolase (EC 3.5.1.54), encoded by Limosilactobacillus_ingluviei_MAG_01__testmultiplegenomes.RAST.CDS.216 and Limosilactobacillus_ingluviei_MAG_01__testmultiplegenomes.RAST.CDS.215.
- 4-Guanidinobutanamide + H2O → 4-Guanidinobutanoate + Ammonium in the cytosol. amidase (EC 3.5.1.4), encoded by Limosilactobacillus_ingluviei_MAG_01__testmultiplegenomes.RAST.CDS.1066.
- H2O + 2-Phenylacetamide → Ammonium + phenylacetate in the cytosol. amidase (EC 3.5.1.11, 3.5.1.4), encoded by Limosilactobacillus_ingluviei_MAG_01__testmultiplegenomes.RAST.CDS.1066.
- Acetamide + H2O → Acetate + Ammonium in the cytosol. amidase (EC 3.5.1.4), encoded by Limosilactobacillus_ingluviei_MAG_01__testmultiplegenomes.RAST.CDS.1066.
- Acrylamide + H2O → acrylate + Ammonium in the cytosol. amidase (EC 3.5.1.4), encoded by Limosilactobacillus_ingluviei_MAG_01__testmultiplegenomes.RAST.CDS.1066.
- L-arginine + H2O → L-citrulline + Ammonium in the cytosol. Arginine deiminase, encoded by Limosilactobacillus_ingluviei_MAG_01__testmultiplegenomes.RAST.CDS.1126.
- ATP + CO2 + Ammonium ⇌ ADP + Carbamoyl phosphate + 2 H+ in the cytosol. Carbamate kinase (EC 2.7.2.2), encoded by Limosilactobacillus_ingluviei_MAG_01__testmultiplegenomes.RAST.CDS.1125.
- ATP + L-glutamate → ADP + L-Glutamate 5-phosphate in the cytosol. glutamate 5-kinase (EC 2.7.2.11), encoded by Limosilactobacillus_ingluviei_MAG_01__testmultiplegenomes.RAST.CDS.483.
- L-Glutamate 5-phosphate + H+ + NADPH ⇌ L-Glutamate 5-semialdehyde + NADP+ + phosphate in the cytosol. Glutamate-5-semialdehyde dehydrogenase, reversible, encoded by Limosilactobacillus_ingluviei_MAG_01__testmultiplegenomes.RAST.CDS.484.
- 5-Methylthioadenosine + H2O → 5-Methylthio-D-ribose + Adenine in the cytosol. methylthioadenosine nucleosidase (EC 3.2.2.16, 3.2.2.9), encoded by Limosilactobacillus_ingluviei_MAG_01__testmultiplegenomes.RAST.CDS.134 and Limosilactobacillus_ingluviei_MAG_01__testmultiplegenomes.RAST.CDS.134.
- NADP+ + L-proline ⇌ 1-Pyrroline-5-carboxylate + 2 H+ + NADPH in the cytosol. L-ProlineNADP+ 5-oxidoreductase, encoded by Limosilactobacillus_ingluviei_MAG_01__testmultiplegenomes.RAST.CDS.1120.
- NAD+ + L-proline → 1-Pyrroline-5-carboxylate + 2 H+ + NADH in the cytosol. L-ProlineNAD+ 5-Oxidoreductase (EC 1.5.1.2, 1.5.99.8), encoded by Limosilactobacillus_ingluviei_MAG_01__testmultiplegenomes.RAST.CDS.1120.

Subsystem: Arginine and proline metabolism